Pseudomonas_aeruginosa_F22031_SEED_model (liaochen1988/Source_code_for_Pseudomonas_Metabolomics_Paper): Glycerolipid metabolism
Organism: Pseudomonas aeruginosa
4 reactions and 18 genes.
The model file names no subsystems; reactions are grouped by the subsystem or pathway that their identifiers have in BiGG, VMH, KEGG or MetaCyc, so a group may be only a fragment of its pathway.

reaction | equation | compartment | EC | gene rule | PMID
rxn00615_c0: ATP:glycerol 3-phosphotransferase | ATP + Glycerol <=> ADP + H+ + Glycerol-3-phosphate | cytosol_0 | 2.7.1.30 | fig|287.6613.peg.2079 or fig|287.6613.peg.1503 or fig|287.6613.peg.1500 | -
rxn00763_c0: Glycerol:NAD+ oxidoreductase | NAD + Glycerol <=> NADH + H+ + D-Glyceraldehyde | cytosol_0 | 1.1.1.-, 1.1.1.1, 1.1.1.21 | fig|287.6613.peg.4205 or fig|287.6613.peg.3175 or fig|287.6613.peg.6049 or fig|287.6613.peg.3315 or fig|287.6613.peg.2964 or fig|287.6613.peg.5800 | -
rxn01286_c0: D-Glyceraldehyde:NAD+ oxidoreductase | H2O + NAD + D-Glyceraldehyde => NADH + 2 H+ + Glycerate | cytosol_0 | 1.2.1.3 | fig|287.6613.peg.1584 or fig|287.6613.peg.5930 or fig|287.6613.peg.390 or fig|287.6613.peg.784 or fig|287.6613.peg.3168 or fig|287.6613.peg.3322 or fig|287.6613.peg.236 or fig|287.6613.peg.955 | -
rxn02235_c0: propane-1,3-diol:NAD+ 1-oxidoreductase | NAD + 1,3-Propanediol <=> NADH + H+ + 3-Hydroxypropanal | cytosol_0 | 1.1.1.202 | fig|287.6613.peg.3055 or fig|287.6613.peg.3055 | -

Genes: fig|287.6613.peg.2079, fig|287.6613.peg.1503, fig|287.6613.peg.1500, fig|287.6613.peg.4205, fig|287.6613.peg.3175, fig|287.6613.peg.6049, fig|287.6613.peg.3315, fig|287.6613.peg.2964, fig|287.6613.peg.5800, fig|287.6613.peg.3055, fig|287.6613.peg.1584, fig|287.6613.peg.5930, fig|287.6613.peg.390, fig|287.6613.peg.784, fig|287.6613.peg.3168, fig|287.6613.peg.3322, fig|287.6613.peg.236, fig|287.6613.peg.955